ME_matrix_GlcAer_WT (opencobra/cobratoolbox): Reactions with no subsystem (part 95 of 494)
Organism: an organism or community that the file does not name
61636 reactions.

- 4464 EF-G.GTP + 288 EF-Tu.GTP.ala1-tRNA + 64 EF-Tu.GTP.ala2-tRNA + 320 EF-Tu.GTP.arg1-tRNA + 32 EF-Tu.GTP.argX-tRNA + 240 EF-Tu.GTP.asn1-tRNA + 304 EF-Tu.GTP.asp1-tRNA + 48 EF-Tu.GTP.cysT-tRNA + 64 EF-Tu.GTP.gln1-tRNA + 64 EF-Tu.GTP.gln2-tRNA + 272 EF-Tu.GTP.glu1-tRNA + 208 EF-Tu.GTP.gly1-tRNA + 48 EF-Tu.GTP.glyU-tRNA + 208 EF-Tu.GTP.hisR-tRNA + 352 EF-Tu.GTP.ile1-tRNA + 16 EF-Tu.GTP.ile2-tRNA + 224 EF-Tu.GTP.leu1-tRNA + 48 EF-Tu.GTP.leu2-tRNA + 64 EF-Tu.GTP.leuU-tRNA + 16 EF-Tu.GTP.leuW-tRNA + 80 EF-Tu.GTP.leuZ-tRNA + 176 EF-Tu.GTP.lys1-tRNA + 112 EF-Tu.GTP.met1-tRNA + 176 EF-Tu.GTP.phe1-tRNA + 64 EF-Tu.GTP.pro1-tRNA + 48 EF-Tu.GTP.pro2-tRNA + 48 EF-Tu.GTP.proM-tRNA + 32 EF-Tu.GTP.ser1-tRNA + 16 EF-Tu.GTP.ser2-tRNA + 32 EF-Tu.GTP.serT-tRNA + 48 EF-Tu.GTP.serV-tRNA + 96 EF-Tu.GTP.thr1-tRNA + 48 EF-Tu.GTP.thr2-tRNA + 48 EF-Tu.GTP.thr3-tRNA + 16 EF-Tu.GTP.thrU-tRNA + 176 EF-Tu.GTP.tyr1-tRNA + 176 EF-Tu.GTP.val1-tRNA + 96 EF-Tu.GTP.val2-tRNA + 96 EF-Tu.GTP.val3-tRNA + 22320 mg2 + rib_ini_b1232_16 -> rib_70_elo1_b1232_16_cplx. tl_elo_b1232_16_rib1, no gene assigned.
- 4448 H2O + rib_70_elo1_b1232_16_cplx -> 4448 EF-G.GDP + 4448 EF-Tu.GDP + 288 ala1_tRNA + 64 ala2_tRNA + 320 arg1_tRNA + 32 argX_tRNA + 240 asn1_tRNA + 304 asp1_tRNA + 48 cysT_tRNA + 16 fmet_tRNA + 64 gln1_tRNA + 64 gln2_tRNA + 272 glu1_tRNA + 208 gly1_tRNA + 48 glyU_tRNA + 8896 H+ + 208 hisR_tRNA + 352 ile1_tRNA + 16 ile2_tRNA + 224 leu1_tRNA + 48 leu2_tRNA + 48 leuU_tRNA + 16 leuW_tRNA + 80 leuZ_tRNA + 176 lys1_tRNA + 112 met1_tRNA + 22320 mg2 + 176 phe1_tRNA + 8896 Phosphate + 64 pro1_tRNA + 48 pro2_tRNA + 48 proM_tRNA + rib_70_elo2_b1232_16_cplx + 32 ser1_tRNA + 16 ser2_tRNA + 32 serT_tRNA + 48 serV_tRNA + 96 thr1_tRNA + 48 thr2_tRNA + 48 thr3_tRNA + 16 thrU_tRNA + 176 tyr1_tRNA + 176 val1_tRNA + 96 val2_tRNA + 96 val3_tRNA. tl_elo_b1232_16_rib2, no gene assigned.
- 279 EF-G.GTP + 18 EF-Tu.GTP.ala1-tRNA + 4 EF-Tu.GTP.ala2-tRNA + 20 EF-Tu.GTP.arg1-tRNA + 2 EF-Tu.GTP.argX-tRNA + 15 EF-Tu.GTP.asn1-tRNA + 19 EF-Tu.GTP.asp1-tRNA + 3 EF-Tu.GTP.cysT-tRNA + 4 EF-Tu.GTP.gln1-tRNA + 4 EF-Tu.GTP.gln2-tRNA + 17 EF-Tu.GTP.glu1-tRNA + 13 EF-Tu.GTP.gly1-tRNA + 3 EF-Tu.GTP.glyU-tRNA + 13 EF-Tu.GTP.hisR-tRNA + 22 EF-Tu.GTP.ile1-tRNA + EF-Tu.GTP.ile2-tRNA + 14 EF-Tu.GTP.leu1-tRNA + 3 EF-Tu.GTP.leu2-tRNA + 4 EF-Tu.GTP.leuU-tRNA + EF-Tu.GTP.leuW-tRNA + 5 EF-Tu.GTP.leuZ-tRNA + 11 EF-Tu.GTP.lys1-tRNA + 7 EF-Tu.GTP.met1-tRNA + 11 EF-Tu.GTP.phe1-tRNA + 4 EF-Tu.GTP.pro1-tRNA + 3 EF-Tu.GTP.pro2-tRNA + 3 EF-Tu.GTP.proM-tRNA + 2 EF-Tu.GTP.ser1-tRNA + EF-Tu.GTP.ser2-tRNA + 2 EF-Tu.GTP.serT-tRNA + 3 EF-Tu.GTP.serV-tRNA + 6 EF-Tu.GTP.thr1-tRNA + 3 EF-Tu.GTP.thr2-tRNA + 3 EF-Tu.GTP.thr3-tRNA + EF-Tu.GTP.thrU-tRNA + 11 EF-Tu.GTP.tyr1-tRNA + 11 EF-Tu.GTP.val1-tRNA + 6 EF-Tu.GTP.val2-tRNA + 6 EF-Tu.GTP.val3-tRNA + 1395 mg2 + rib_ini_b1232_1 -> rib_70_elo1_b1232_1_cplx. tl_elo_b1232_1_rib1, no gene assigned.
- 278 H2O + rib_70_elo1_b1232_1_cplx -> 278 EF-G.GDP + 278 EF-Tu.GDP + 18 ala1_tRNA + 4 ala2_tRNA + 20 arg1_tRNA + 2 argX_tRNA + 15 asn1_tRNA + 19 asp1_tRNA + 3 cysT_tRNA + fmet_tRNA + 4 gln1_tRNA + 4 gln2_tRNA + 17 glu1_tRNA + 13 gly1_tRNA + 3 glyU_tRNA + 556 H+ + 13 hisR_tRNA + 22 ile1_tRNA + ile2_tRNA + 14 leu1_tRNA + 3 leu2_tRNA + 3 leuU_tRNA + leuW_tRNA + 5 leuZ_tRNA + 11 lys1_tRNA + 7 met1_tRNA + 1395 mg2 + 11 phe1_tRNA + 556 Phosphate + 4 pro1_tRNA + 3 pro2_tRNA + 3 proM_tRNA + rib_70_elo2_b1232_1_cplx + 2 ser1_tRNA + ser2_tRNA + 2 serT_tRNA + 3 serV_tRNA + 6 thr1_tRNA + 3 thr2_tRNA + 3 thr3_tRNA + thrU_tRNA + 11 tyr1_tRNA + 11 val1_tRNA + 6 val2_tRNA + 6 val3_tRNA. tl_elo_b1232_1_rib2, no gene assigned.
- 2232 EF-G.GTP + 144 EF-Tu.GTP.ala1-tRNA + 32 EF-Tu.GTP.ala2-tRNA + 160 EF-Tu.GTP.arg1-tRNA + 16 EF-Tu.GTP.argX-tRNA + 120 EF-Tu.GTP.asn1-tRNA + 152 EF-Tu.GTP.asp1-tRNA + 24 EF-Tu.GTP.cysT-tRNA + 32 EF-Tu.GTP.gln1-tRNA + 32 EF-Tu.GTP.gln2-tRNA + 136 EF-Tu.GTP.glu1-tRNA + 104 EF-Tu.GTP.gly1-tRNA + 24 EF-Tu.GTP.glyU-tRNA + 104 EF-Tu.GTP.hisR-tRNA + 176 EF-Tu.GTP.ile1-tRNA + 8 EF-Tu.GTP.ile2-tRNA + 112 EF-Tu.GTP.leu1-tRNA + 24 EF-Tu.GTP.leu2-tRNA + 32 EF-Tu.GTP.leuU-tRNA + 8 EF-Tu.GTP.leuW-tRNA + 40 EF-Tu.GTP.leuZ-tRNA + 88 EF-Tu.GTP.lys1-tRNA + 56 EF-Tu.GTP.met1-tRNA + 88 EF-Tu.GTP.phe1-tRNA + 32 EF-Tu.GTP.pro1-tRNA + 24 EF-Tu.GTP.pro2-tRNA + 24 EF-Tu.GTP.proM-tRNA + 16 EF-Tu.GTP.ser1-tRNA + 8 EF-Tu.GTP.ser2-tRNA + 16 EF-Tu.GTP.serT-tRNA + 24 EF-Tu.GTP.serV-tRNA + 48 EF-Tu.GTP.thr1-tRNA + 24 EF-Tu.GTP.thr2-tRNA + 24 EF-Tu.GTP.thr3-tRNA + 8 EF-Tu.GTP.thrU-tRNA + 88 EF-Tu.GTP.tyr1-tRNA + 88 EF-Tu.GTP.val1-tRNA + 48 EF-Tu.GTP.val2-tRNA + 48 EF-Tu.GTP.val3-tRNA + 11160 mg2 + rib_ini_b1232_8 -> rib_70_elo1_b1232_8_cplx. tl_elo_b1232_8_rib1, no gene assigned.
- 2224 H2O + rib_70_elo1_b1232_8_cplx -> 2224 EF-G.GDP + 2224 EF-Tu.GDP + 144 ala1_tRNA + 32 ala2_tRNA + 160 arg1_tRNA + 16 argX_tRNA + 120 asn1_tRNA + 152 asp1_tRNA + 24 cysT_tRNA + 8 fmet_tRNA + 32 gln1_tRNA + 32 gln2_tRNA + 136 glu1_tRNA + 104 gly1_tRNA + 24 glyU_tRNA + 4448 H+ + 104 hisR_tRNA + 176 ile1_tRNA + 8 ile2_tRNA + 112 leu1_tRNA + 24 leu2_tRNA + 24 leuU_tRNA + 8 leuW_tRNA + 40 leuZ_tRNA + 88 lys1_tRNA + 56 met1_tRNA + 11160 mg2 + 88 phe1_tRNA + 4448 Phosphate + 32 pro1_tRNA + 24 pro2_tRNA + 24 proM_tRNA + rib_70_elo2_b1232_8_cplx + 16 ser1_tRNA + 8 ser2_tRNA + 16 serT_tRNA + 24 serV_tRNA + 48 thr1_tRNA + 24 thr2_tRNA + 24 thr3_tRNA + 8 thrU_tRNA + 88 tyr1_tRNA + 88 val1_tRNA + 48 val2_tRNA + 48 val3_tRNA. tl_elo_b1232_8_rib2, no gene assigned.
- 5117 EF-G.GTP + 357 EF-Tu.GTP.ala1-tRNA + 102 EF-Tu.GTP.ala2-tRNA + 119 EF-Tu.GTP.arg1-tRNA + 17 EF-Tu.GTP.argW-tRNA + 136 EF-Tu.GTP.asn1-tRNA + 289 EF-Tu.GTP.asp1-tRNA + 85 EF-Tu.GTP.cysT-tRNA + 102 EF-Tu.GTP.gln1-tRNA + 51 EF-Tu.GTP.gln2-tRNA + 442 EF-Tu.GTP.glu1-tRNA + 272 EF-Tu.GTP.gly1-tRNA + 68 EF-Tu.GTP.glyT-tRNA + 17 EF-Tu.GTP.glyU-tRNA + 153 EF-Tu.GTP.hisR-tRNA + 357 EF-Tu.GTP.ile1-tRNA + 187 EF-Tu.GTP.leu1-tRNA + 85 EF-Tu.GTP.leu2-tRNA + 119 EF-Tu.GTP.leuU-tRNA + 68 EF-Tu.GTP.leuZ-tRNA + 357 EF-Tu.GTP.lys1-tRNA + 187 EF-Tu.GTP.met1-tRNA + 85 EF-Tu.GTP.phe1-tRNA + 204 EF-Tu.GTP.pro1-tRNA + 34 EF-Tu.GTP.pro2-tRNA + 17 EF-Tu.GTP.proL-tRNA + 51 EF-Tu.GTP.proM-tRNA + 17 EF-Tu.GTP.ser1-tRNA + 68 EF-Tu.GTP.ser2-tRNA + 34 EF-Tu.GTP.serT-tRNA + 85 EF-Tu.GTP.serV-tRNA + 102 EF-Tu.GTP.thr1-tRNA + 34 EF-Tu.GTP.thr2-tRNA + 85 EF-Tu.GTP.thr3-tRNA + 17 EF-Tu.GTP.thrU-tRNA + 34 EF-Tu.GTP.trpT-tRNA + 119 EF-Tu.GTP.tyr1-tRNA + 289 EF-Tu.GTP.val1-tRNA + 51 EF-Tu.GTP.val2-tRNA + 221 EF-Tu.GTP.val3-tRNA + 25585 mg2 + rib_ini_b1236_17 -> rib_70_elo1_b1236_17_cplx. tl_elo_b1236_17_rib1, no gene assigned.
- 5100 H2O + rib_70_elo1_b1236_17_cplx -> 5100 EF-G.GDP + 5100 EF-Tu.GDP + 357 ala1_tRNA + 102 ala2_tRNA + 119 arg1_tRNA + 17 argW_tRNA + 136 asn1_tRNA + 289 asp1_tRNA + 85 cysT_tRNA + 17 fmet_tRNA + 102 gln1_tRNA + 51 gln2_tRNA + 442 glu1_tRNA + 272 gly1_tRNA + 68 glyT_tRNA + 17 glyU_tRNA + 10200 H+ + 153 hisR_tRNA + 357 ile1_tRNA + 187 leu1_tRNA + 85 leu2_tRNA + 119 leuU_tRNA + 68 leuZ_tRNA + 340 lys1_tRNA + 187 met1_tRNA + 25585 mg2 + 85 phe1_tRNA + 10200 Phosphate + 204 pro1_tRNA + 34 pro2_tRNA + 17 proL_tRNA + 51 proM_tRNA + rib_70_elo2_b1236_17_cplx + 17 ser1_tRNA + 68 ser2_tRNA + 34 serT_tRNA + 85 serV_tRNA + 102 thr1_tRNA + 34 thr2_tRNA + 85 thr3_tRNA + 17 thrU_tRNA + 34 trpT_tRNA + 119 tyr1_tRNA + 289 val1_tRNA + 51 val2_tRNA + 221 val3_tRNA. tl_elo_b1236_17_rib2, no gene assigned.
- 301 EF-G.GTP + 21 EF-Tu.GTP.ala1-tRNA + 6 EF-Tu.GTP.ala2-tRNA + 7 EF-Tu.GTP.arg1-tRNA + EF-Tu.GTP.argW-tRNA + 8 EF-Tu.GTP.asn1-tRNA + 17 EF-Tu.GTP.asp1-tRNA + 5 EF-Tu.GTP.cysT-tRNA + 6 EF-Tu.GTP.gln1-tRNA + 3 EF-Tu.GTP.gln2-tRNA + 26 EF-Tu.GTP.glu1-tRNA + 16 EF-Tu.GTP.gly1-tRNA + 4 EF-Tu.GTP.glyT-tRNA + EF-Tu.GTP.glyU-tRNA + 9 EF-Tu.GTP.hisR-tRNA + 21 EF-Tu.GTP.ile1-tRNA + 11 EF-Tu.GTP.leu1-tRNA + 5 EF-Tu.GTP.leu2-tRNA + 7 EF-Tu.GTP.leuU-tRNA + 4 EF-Tu.GTP.leuZ-tRNA + 21 EF-Tu.GTP.lys1-tRNA + 11 EF-Tu.GTP.met1-tRNA + 5 EF-Tu.GTP.phe1-tRNA + 12 EF-Tu.GTP.pro1-tRNA + 2 EF-Tu.GTP.pro2-tRNA + EF-Tu.GTP.proL-tRNA + 3 EF-Tu.GTP.proM-tRNA + EF-Tu.GTP.ser1-tRNA + 4 EF-Tu.GTP.ser2-tRNA + 2 EF-Tu.GTP.serT-tRNA + 5 EF-Tu.GTP.serV-tRNA + 6 EF-Tu.GTP.thr1-tRNA + 2 EF-Tu.GTP.thr2-tRNA + 5 EF-Tu.GTP.thr3-tRNA + EF-Tu.GTP.thrU-tRNA + 2 EF-Tu.GTP.trpT-tRNA + 7 EF-Tu.GTP.tyr1-tRNA + 17 EF-Tu.GTP.val1-tRNA + 3 EF-Tu.GTP.val2-tRNA + 13 EF-Tu.GTP.val3-tRNA + 1505 mg2 + rib_ini_b1236_1 -> rib_70_elo1_b1236_1_cplx. tl_elo_b1236_1_rib1, no gene assigned.
- 300 H2O + rib_70_elo1_b1236_1_cplx -> 300 EF-G.GDP + 300 EF-Tu.GDP + 21 ala1_tRNA + 6 ala2_tRNA + 7 arg1_tRNA + argW_tRNA + 8 asn1_tRNA + 17 asp1_tRNA + 5 cysT_tRNA + fmet_tRNA + 6 gln1_tRNA + 3 gln2_tRNA + 26 glu1_tRNA + 16 gly1_tRNA + 4 glyT_tRNA + glyU_tRNA + 600 H+ + 9 hisR_tRNA + 21 ile1_tRNA + 11 leu1_tRNA + 5 leu2_tRNA + 7 leuU_tRNA + 4 leuZ_tRNA + 20 lys1_tRNA + 11 met1_tRNA + 1505 mg2 + 5 phe1_tRNA + 600 Phosphate + 12 pro1_tRNA + 2 pro2_tRNA + proL_tRNA + 3 proM_tRNA + rib_70_elo2_b1236_1_cplx + ser1_tRNA + 4 ser2_tRNA + 2 serT_tRNA + 5 serV_tRNA + 6 thr1_tRNA + 2 thr2_tRNA + 5 thr3_tRNA + thrU_tRNA + 2 trpT_tRNA + 7 tyr1_tRNA + 17 val1_tRNA + 3 val2_tRNA + 13 val3_tRNA. tl_elo_b1236_1_rib2, no gene assigned.
- 2408 EF-G.GTP + 168 EF-Tu.GTP.ala1-tRNA + 48 EF-Tu.GTP.ala2-tRNA + 56 EF-Tu.GTP.arg1-tRNA + 8 EF-Tu.GTP.argW-tRNA + 64 EF-Tu.GTP.asn1-tRNA + 136 EF-Tu.GTP.asp1-tRNA + 40 EF-Tu.GTP.cysT-tRNA + 48 EF-Tu.GTP.gln1-tRNA + 24 EF-Tu.GTP.gln2-tRNA + 208 EF-Tu.GTP.glu1-tRNA + 128 EF-Tu.GTP.gly1-tRNA + 32 EF-Tu.GTP.glyT-tRNA + 8 EF-Tu.GTP.glyU-tRNA + 72 EF-Tu.GTP.hisR-tRNA + 168 EF-Tu.GTP.ile1-tRNA + 88 EF-Tu.GTP.leu1-tRNA + 40 EF-Tu.GTP.leu2-tRNA + 56 EF-Tu.GTP.leuU-tRNA + 32 EF-Tu.GTP.leuZ-tRNA + 168 EF-Tu.GTP.lys1-tRNA + 88 EF-Tu.GTP.met1-tRNA + 40 EF-Tu.GTP.phe1-tRNA + 96 EF-Tu.GTP.pro1-tRNA + 16 EF-Tu.GTP.pro2-tRNA + 8 EF-Tu.GTP.proL-tRNA + 24 EF-Tu.GTP.proM-tRNA + 8 EF-Tu.GTP.ser1-tRNA + 32 EF-Tu.GTP.ser2-tRNA + 16 EF-Tu.GTP.serT-tRNA + 40 EF-Tu.GTP.serV-tRNA + 48 EF-Tu.GTP.thr1-tRNA + 16 EF-Tu.GTP.thr2-tRNA + 40 EF-Tu.GTP.thr3-tRNA + 8 EF-Tu.GTP.thrU-tRNA + 16 EF-Tu.GTP.trpT-tRNA + 56 EF-Tu.GTP.tyr1-tRNA + 136 EF-Tu.GTP.val1-tRNA + 24 EF-Tu.GTP.val2-tRNA + 104 EF-Tu.GTP.val3-tRNA + 12040 mg2 + rib_ini_b1236_8 -> rib_70_elo1_b1236_8_cplx. tl_elo_b1236_8_rib1, no gene assigned.
- 2400 H2O + rib_70_elo1_b1236_8_cplx -> 2400 EF-G.GDP + 2400 EF-Tu.GDP + 168 ala1_tRNA + 48 ala2_tRNA + 56 arg1_tRNA + 8 argW_tRNA + 64 asn1_tRNA + 136 asp1_tRNA + 40 cysT_tRNA + 8 fmet_tRNA + 48 gln1_tRNA + 24 gln2_tRNA + 208 glu1_tRNA + 128 gly1_tRNA + 32 glyT_tRNA + 8 glyU_tRNA + 4800 H+ + 72 hisR_tRNA + 168 ile1_tRNA + 88 leu1_tRNA + 40 leu2_tRNA + 56 leuU_tRNA + 32 leuZ_tRNA + 160 lys1_tRNA + 88 met1_tRNA + 12040 mg2 + 40 phe1_tRNA + 4800 Phosphate + 96 pro1_tRNA + 16 pro2_tRNA + 8 proL_tRNA + 24 proM_tRNA + rib_70_elo2_b1236_8_cplx + 8 ser1_tRNA + 32 ser2_tRNA + 16 serT_tRNA + 40 serV_tRNA + 48 thr1_tRNA + 16 thr2_tRNA + 40 thr3_tRNA + 8 thrU_tRNA + 16 trpT_tRNA + 56 tyr1_tRNA + 136 val1_tRNA + 24 val2_tRNA + 104 val3_tRNA. tl_elo_b1236_8_rib2, no gene assigned.
- 2448 EF-G.GTP + 156 EF-Tu.GTP.ala1-tRNA + 12 EF-Tu.GTP.ala2-tRNA + 144 EF-Tu.GTP.arg1-tRNA + 24 EF-Tu.GTP.argU-tRNA + 12 EF-Tu.GTP.argW-tRNA + 72 EF-Tu.GTP.asn1-tRNA + 132 EF-Tu.GTP.asp1-tRNA + 72 EF-Tu.GTP.cysT-tRNA + 84 EF-Tu.GTP.gln1-tRNA + 96 EF-Tu.GTP.gln2-tRNA + 180 EF-Tu.GTP.glu1-tRNA + 144 EF-Tu.GTP.gly1-tRNA + 12 EF-Tu.GTP.glyU-tRNA + 60 EF-Tu.GTP.hisR-tRNA + 84 EF-Tu.GTP.ile1-tRNA + 24 EF-Tu.GTP.ile2-tRNA + 48 EF-Tu.GTP.leu1-tRNA + 36 EF-Tu.GTP.leu2-tRNA + 36 EF-Tu.GTP.leuU-tRNA + 12 EF-Tu.GTP.leuW-tRNA + 120 EF-Tu.GTP.leuZ-tRNA + 96 EF-Tu.GTP.lys1-tRNA + 36 EF-Tu.GTP.met1-tRNA + 96 EF-Tu.GTP.phe1-tRNA + 24 EF-Tu.GTP.pro2-tRNA + 12 EF-Tu.GTP.proL-tRNA + 24 EF-Tu.GTP.ser1-tRNA + 36 EF-Tu.GTP.ser2-tRNA + 36 EF-Tu.GTP.ser3-tRNA + 60 EF-Tu.GTP.serT-tRNA + 36 EF-Tu.GTP.serV-tRNA + 36 EF-Tu.GTP.thr1-tRNA + 12 EF-Tu.GTP.thr2-tRNA + 24 EF-Tu.GTP.thr3-tRNA + 12 EF-Tu.GTP.thrU-tRNA + 12 EF-Tu.GTP.trpT-tRNA + 144 EF-Tu.GTP.tyr1-tRNA + 96 EF-Tu.GTP.val1-tRNA + 48 EF-Tu.GTP.val2-tRNA + 48 EF-Tu.GTP.val3-tRNA + 12240 mg2 + rib_ini_b1238_12 -> rib_70_elo1_b1238_12_cplx. tl_elo_b1238_12_rib1, no gene assigned.
- 2436 H2O + rib_70_elo1_b1238_12_cplx -> 2436 EF-G.GDP + 2436 EF-Tu.GDP + 156 ala1_tRNA + 12 ala2_tRNA + 144 arg1_tRNA + 24 argU_tRNA + 12 argW_tRNA + 72 asn1_tRNA + 120 asp1_tRNA + 72 cysT_tRNA + 12 fmet_tRNA + 84 gln1_tRNA + 96 gln2_tRNA + 180 glu1_tRNA + 144 gly1_tRNA + 12 glyU_tRNA + 4872 H+ + 60 hisR_tRNA + 84 ile1_tRNA + 24 ile2_tRNA + 48 leu1_tRNA + 36 leu2_tRNA + 36 leuU_tRNA + 12 leuW_tRNA + 120 leuZ_tRNA + 96 lys1_tRNA + 36 met1_tRNA + 12240 mg2 + 96 phe1_tRNA + 4872 Phosphate + 24 pro2_tRNA + 12 proL_tRNA + rib_70_elo2_b1238_12_cplx + 24 ser1_tRNA + 36 ser2_tRNA + 36 ser3_tRNA + 60 serT_tRNA + 36 serV_tRNA + 36 thr1_tRNA + 12 thr2_tRNA + 24 thr3_tRNA + 12 thrU_tRNA + 12 trpT_tRNA + 144 tyr1_tRNA + 96 val1_tRNA + 48 val2_tRNA + 48 val3_tRNA. tl_elo_b1238_12_rib2, no gene assigned.
- 204 EF-G.GTP + 13 EF-Tu.GTP.ala1-tRNA + EF-Tu.GTP.ala2-tRNA + 12 EF-Tu.GTP.arg1-tRNA + 2 EF-Tu.GTP.argU-tRNA + EF-Tu.GTP.argW-tRNA + 6 EF-Tu.GTP.asn1-tRNA + 11 EF-Tu.GTP.asp1-tRNA + 6 EF-Tu.GTP.cysT-tRNA + 7 EF-Tu.GTP.gln1-tRNA + 8 EF-Tu.GTP.gln2-tRNA + 15 EF-Tu.GTP.glu1-tRNA + 12 EF-Tu.GTP.gly1-tRNA + EF-Tu.GTP.glyU-tRNA + 5 EF-Tu.GTP.hisR-tRNA + 7 EF-Tu.GTP.ile1-tRNA + 2 EF-Tu.GTP.ile2-tRNA + 4 EF-Tu.GTP.leu1-tRNA + 3 EF-Tu.GTP.leu2-tRNA + 3 EF-Tu.GTP.leuU-tRNA + EF-Tu.GTP.leuW-tRNA + 10 EF-Tu.GTP.leuZ-tRNA + 8 EF-Tu.GTP.lys1-tRNA + 3 EF-Tu.GTP.met1-tRNA + 8 EF-Tu.GTP.phe1-tRNA + 2 EF-Tu.GTP.pro2-tRNA + EF-Tu.GTP.proL-tRNA + 2 EF-Tu.GTP.ser1-tRNA + 3 EF-Tu.GTP.ser2-tRNA + 3 EF-Tu.GTP.ser3-tRNA + 5 EF-Tu.GTP.serT-tRNA + 3 EF-Tu.GTP.serV-tRNA + 3 EF-Tu.GTP.thr1-tRNA + EF-Tu.GTP.thr2-tRNA + 2 EF-Tu.GTP.thr3-tRNA + EF-Tu.GTP.thrU-tRNA + EF-Tu.GTP.trpT-tRNA + 12 EF-Tu.GTP.tyr1-tRNA + 8 EF-Tu.GTP.val1-tRNA + 4 EF-Tu.GTP.val2-tRNA + 4 EF-Tu.GTP.val3-tRNA + 1020 mg2 + rib_ini_b1238_1 -> rib_70_elo1_b1238_1_cplx. tl_elo_b1238_1_rib1, no gene assigned.
- 203 H2O + rib_70_elo1_b1238_1_cplx -> 203 EF-G.GDP + 203 EF-Tu.GDP + 13 ala1_tRNA + ala2_tRNA + 12 arg1_tRNA + 2 argU_tRNA + argW_tRNA + 6 asn1_tRNA + 10 asp1_tRNA + 6 cysT_tRNA + fmet_tRNA + 7 gln1_tRNA + 8 gln2_tRNA + 15 glu1_tRNA + 12 gly1_tRNA + glyU_tRNA + 406 H+ + 5 hisR_tRNA + 7 ile1_tRNA + 2 ile2_tRNA + 4 leu1_tRNA + 3 leu2_tRNA + 3 leuU_tRNA + leuW_tRNA + 10 leuZ_tRNA + 8 lys1_tRNA + 3 met1_tRNA + 1020 mg2 + 8 phe1_tRNA + 406 Phosphate + 2 pro2_tRNA + proL_tRNA + rib_70_elo2_b1238_1_cplx + 2 ser1_tRNA + 3 ser2_tRNA + 3 ser3_tRNA + 5 serT_tRNA + 3 serV_tRNA + 3 thr1_tRNA + thr2_tRNA + 2 thr3_tRNA + thrU_tRNA + trpT_tRNA + 12 tyr1_tRNA + 8 val1_tRNA + 4 val2_tRNA + 4 val3_tRNA. tl_elo_b1238_1_rib2, no gene assigned.
- 1224 EF-G.GTP + 78 EF-Tu.GTP.ala1-tRNA + 6 EF-Tu.GTP.ala2-tRNA + 72 EF-Tu.GTP.arg1-tRNA + 12 EF-Tu.GTP.argU-tRNA + 6 EF-Tu.GTP.argW-tRNA + 36 EF-Tu.GTP.asn1-tRNA + 66 EF-Tu.GTP.asp1-tRNA + 36 EF-Tu.GTP.cysT-tRNA + 42 EF-Tu.GTP.gln1-tRNA + 48 EF-Tu.GTP.gln2-tRNA + 90 EF-Tu.GTP.glu1-tRNA + 72 EF-Tu.GTP.gly1-tRNA + 6 EF-Tu.GTP.glyU-tRNA + 30 EF-Tu.GTP.hisR-tRNA + 42 EF-Tu.GTP.ile1-tRNA + 12 EF-Tu.GTP.ile2-tRNA + 24 EF-Tu.GTP.leu1-tRNA + 18 EF-Tu.GTP.leu2-tRNA + 18 EF-Tu.GTP.leuU-tRNA + 6 EF-Tu.GTP.leuW-tRNA + 60 EF-Tu.GTP.leuZ-tRNA + 48 EF-Tu.GTP.lys1-tRNA + 18 EF-Tu.GTP.met1-tRNA + 48 EF-Tu.GTP.phe1-tRNA + 12 EF-Tu.GTP.pro2-tRNA + 6 EF-Tu.GTP.proL-tRNA + 12 EF-Tu.GTP.ser1-tRNA + 18 EF-Tu.GTP.ser2-tRNA + 18 EF-Tu.GTP.ser3-tRNA + 30 EF-Tu.GTP.serT-tRNA + 18 EF-Tu.GTP.serV-tRNA + 18 EF-Tu.GTP.thr1-tRNA + 6 EF-Tu.GTP.thr2-tRNA + 12 EF-Tu.GTP.thr3-tRNA + 6 EF-Tu.GTP.thrU-tRNA + 6 EF-Tu.GTP.trpT-tRNA + 72 EF-Tu.GTP.tyr1-tRNA + 48 EF-Tu.GTP.val1-tRNA + 24 EF-Tu.GTP.val2-tRNA + 24 EF-Tu.GTP.val3-tRNA + 6120 mg2 + rib_ini_b1238_6 -> rib_70_elo1_b1238_6_cplx. tl_elo_b1238_6_rib1, no gene assigned.
- 1218 H2O + rib_70_elo1_b1238_6_cplx -> 1218 EF-G.GDP + 1218 EF-Tu.GDP + 78 ala1_tRNA + 6 ala2_tRNA + 72 arg1_tRNA + 12 argU_tRNA + 6 argW_tRNA + 36 asn1_tRNA + 60 asp1_tRNA + 36 cysT_tRNA + 6 fmet_tRNA + 42 gln1_tRNA + 48 gln2_tRNA + 90 glu1_tRNA + 72 gly1_tRNA + 6 glyU_tRNA + 2436 H+ + 30 hisR_tRNA + 42 ile1_tRNA + 12 ile2_tRNA + 24 leu1_tRNA + 18 leu2_tRNA + 18 leuU_tRNA + 6 leuW_tRNA + 60 leuZ_tRNA + 48 lys1_tRNA + 18 met1_tRNA + 6120 mg2 + 48 phe1_tRNA + 2436 Phosphate + 12 pro2_tRNA + 6 proL_tRNA + rib_70_elo2_b1238_6_cplx + 12 ser1_tRNA + 18 ser2_tRNA + 18 ser3_tRNA + 30 serT_tRNA + 18 serV_tRNA + 18 thr1_tRNA + 6 thr2_tRNA + 12 thr3_tRNA + 6 thrU_tRNA + 6 trpT_tRNA + 72 tyr1_tRNA + 48 val1_tRNA + 24 val2_tRNA + 24 val3_tRNA. tl_elo_b1238_6_rib2, no gene assigned.
- 890 EF-G.GTP + 103 EF-Tu.GTP.ala1-tRNA + 18 EF-Tu.GTP.ala2-tRNA + 32 EF-Tu.GTP.arg1-tRNA + 34 EF-Tu.GTP.asn1-tRNA + 50 EF-Tu.GTP.asp1-tRNA + 9 EF-Tu.GTP.cysT-tRNA + 20 EF-Tu.GTP.gln1-tRNA + 4 EF-Tu.GTP.gln2-tRNA + 54 EF-Tu.GTP.glu1-tRNA + 61 EF-Tu.GTP.gly1-tRNA + EF-Tu.GTP.glyU-tRNA + 20 EF-Tu.GTP.hisR-tRNA + 60 EF-Tu.GTP.ile1-tRNA + 62 EF-Tu.GTP.leu1-tRNA + 3 EF-Tu.GTP.leu2-tRNA + 7 EF-Tu.GTP.leuU-tRNA + 65 EF-Tu.GTP.lys1-tRNA + 20 EF-Tu.GTP.met1-tRNA + 31 EF-Tu.GTP.phe1-tRNA + 28 EF-Tu.GTP.pro1-tRNA + 2 EF-Tu.GTP.pro2-tRNA + 11 EF-Tu.GTP.proM-tRNA + 16 EF-Tu.GTP.ser1-tRNA + 23 EF-Tu.GTP.ser2-tRNA + EF-Tu.GTP.ser3-tRNA + 2 EF-Tu.GTP.serT-tRNA + 8 EF-Tu.GTP.serV-tRNA + 18 EF-Tu.GTP.thr1-tRNA + 28 EF-Tu.GTP.thr2-tRNA + 2 EF-Tu.GTP.thr3-tRNA + EF-Tu.GTP.thrU-tRNA + 5 EF-Tu.GTP.trpT-tRNA + 28 EF-Tu.GTP.tyr1-tRNA + 24 EF-Tu.GTP.val1-tRNA + 6 EF-Tu.GTP.val2-tRNA + 33 EF-Tu.GTP.val3-tRNA + 4450 mg2 + rib_ini_b1241_1 -> rib_70_elo1_b1241_1_cplx. tl_elo_b1241_1_rib1, no gene assigned.
- 889 H2O + rib_70_elo1_b1241_1_cplx -> 889 EF-G.GDP + 889 EF-Tu.GDP + 102 ala1_tRNA + 18 ala2_tRNA + 32 arg1_tRNA + 34 asn1_tRNA + 50 asp1_tRNA + 9 cysT_tRNA + fmet_tRNA + 20 gln1_tRNA + 4 gln2_tRNA + 54 glu1_tRNA + 61 gly1_tRNA + glyU_tRNA + 1778 H+ + 20 hisR_tRNA + 60 ile1_tRNA + 62 leu1_tRNA + 3 leu2_tRNA + 7 leuU_tRNA + 65 lys1_tRNA + 20 met1_tRNA + 4450 mg2 + 31 phe1_tRNA + 1778 Phosphate + 28 pro1_tRNA + 2 pro2_tRNA + 11 proM_tRNA + rib_70_elo2_b1241_1_cplx + 16 ser1_tRNA + 23 ser2_tRNA + ser3_tRNA + 2 serT_tRNA + 8 serV_tRNA + 18 thr1_tRNA + 28 thr2_tRNA + 2 thr3_tRNA + thrU_tRNA + 5 trpT_tRNA + 28 tyr1_tRNA + 24 val1_tRNA + 6 val2_tRNA + 33 val3_tRNA. tl_elo_b1241_1_rib2, no gene assigned.
- 23140 EF-G.GTP + 2678 EF-Tu.GTP.ala1-tRNA + 468 EF-Tu.GTP.ala2-tRNA + 832 EF-Tu.GTP.arg1-tRNA + 884 EF-Tu.GTP.asn1-tRNA + 1300 EF-Tu.GTP.asp1-tRNA + 234 EF-Tu.GTP.cysT-tRNA + 520 EF-Tu.GTP.gln1-tRNA + 104 EF-Tu.GTP.gln2-tRNA + 1404 EF-Tu.GTP.glu1-tRNA + 1586 EF-Tu.GTP.gly1-tRNA + 26 EF-Tu.GTP.glyU-tRNA + 520 EF-Tu.GTP.hisR-tRNA + 1560 EF-Tu.GTP.ile1-tRNA + 1612 EF-Tu.GTP.leu1-tRNA + 78 EF-Tu.GTP.leu2-tRNA + 182 EF-Tu.GTP.leuU-tRNA + 1690 EF-Tu.GTP.lys1-tRNA + 520 EF-Tu.GTP.met1-tRNA + 806 EF-Tu.GTP.phe1-tRNA + 728 EF-Tu.GTP.pro1-tRNA + 52 EF-Tu.GTP.pro2-tRNA + 286 EF-Tu.GTP.proM-tRNA + 416 EF-Tu.GTP.ser1-tRNA + 598 EF-Tu.GTP.ser2-tRNA + 26 EF-Tu.GTP.ser3-tRNA + 52 EF-Tu.GTP.serT-tRNA + 208 EF-Tu.GTP.serV-tRNA + 468 EF-Tu.GTP.thr1-tRNA + 728 EF-Tu.GTP.thr2-tRNA + 52 EF-Tu.GTP.thr3-tRNA + 26 EF-Tu.GTP.thrU-tRNA + 130 EF-Tu.GTP.trpT-tRNA + 728 EF-Tu.GTP.tyr1-tRNA + 624 EF-Tu.GTP.val1-tRNA + 156 EF-Tu.GTP.val2-tRNA + 858 EF-Tu.GTP.val3-tRNA + 115700 mg2 + rib_ini_b1241_26 -> rib_70_elo1_b1241_26_cplx. tl_elo_b1241_26_rib1, no gene assigned.
- 23114 H2O + rib_70_elo1_b1241_26_cplx -> 23114 EF-G.GDP + 23114 EF-Tu.GDP + 2652 ala1_tRNA + 468 ala2_tRNA + 832 arg1_tRNA + 884 asn1_tRNA + 1300 asp1_tRNA + 234 cysT_tRNA + 26 fmet_tRNA + 520 gln1_tRNA + 104 gln2_tRNA + 1404 glu1_tRNA + 1586 gly1_tRNA + 26 glyU_tRNA + 46228 H+ + 520 hisR_tRNA + 1560 ile1_tRNA + 1612 leu1_tRNA + 78 leu2_tRNA + 182 leuU_tRNA + 1690 lys1_tRNA + 520 met1_tRNA + 115700 mg2 + 806 phe1_tRNA + 46228 Phosphate + 728 pro1_tRNA + 52 pro2_tRNA + 286 proM_tRNA + rib_70_elo2_b1241_26_cplx + 416 ser1_tRNA + 598 ser2_tRNA + 26 ser3_tRNA + 52 serT_tRNA + 208 serV_tRNA + 468 thr1_tRNA + 728 thr2_tRNA + 52 thr3_tRNA + 26 thrU_tRNA + 130 trpT_tRNA + 728 tyr1_tRNA + 624 val1_tRNA + 156 val2_tRNA + 858 val3_tRNA. tl_elo_b1241_26_rib2, no gene assigned.
- 46280 EF-G.GTP + 5356 EF-Tu.GTP.ala1-tRNA + 936 EF-Tu.GTP.ala2-tRNA + 1664 EF-Tu.GTP.arg1-tRNA + 1768 EF-Tu.GTP.asn1-tRNA + 2600 EF-Tu.GTP.asp1-tRNA + 468 EF-Tu.GTP.cysT-tRNA + 1040 EF-Tu.GTP.gln1-tRNA + 208 EF-Tu.GTP.gln2-tRNA + 2808 EF-Tu.GTP.glu1-tRNA + 3172 EF-Tu.GTP.gly1-tRNA + 52 EF-Tu.GTP.glyU-tRNA + 1040 EF-Tu.GTP.hisR-tRNA + 3120 EF-Tu.GTP.ile1-tRNA + 3224 EF-Tu.GTP.leu1-tRNA + 156 EF-Tu.GTP.leu2-tRNA + 364 EF-Tu.GTP.leuU-tRNA + 3380 EF-Tu.GTP.lys1-tRNA + 1040 EF-Tu.GTP.met1-tRNA + 1612 EF-Tu.GTP.phe1-tRNA + 1456 EF-Tu.GTP.pro1-tRNA + 104 EF-Tu.GTP.pro2-tRNA + 572 EF-Tu.GTP.proM-tRNA + 832 EF-Tu.GTP.ser1-tRNA + 1196 EF-Tu.GTP.ser2-tRNA + 52 EF-Tu.GTP.ser3-tRNA + 104 EF-Tu.GTP.serT-tRNA + 416 EF-Tu.GTP.serV-tRNA + 936 EF-Tu.GTP.thr1-tRNA + 1456 EF-Tu.GTP.thr2-tRNA + 104 EF-Tu.GTP.thr3-tRNA + 52 EF-Tu.GTP.thrU-tRNA + 260 EF-Tu.GTP.trpT-tRNA + 1456 EF-Tu.GTP.tyr1-tRNA + 1248 EF-Tu.GTP.val1-tRNA + 312 EF-Tu.GTP.val2-tRNA + 1716 EF-Tu.GTP.val3-tRNA + 231400 mg2 + rib_ini_b1241_52 -> rib_70_elo1_b1241_52_cplx. tl_elo_b1241_52_rib1, no gene assigned.
- 46228 H2O + rib_70_elo1_b1241_52_cplx -> 46228 EF-G.GDP + 46228 EF-Tu.GDP + 5304 ala1_tRNA + 936 ala2_tRNA + 1664 arg1_tRNA + 1768 asn1_tRNA + 2600 asp1_tRNA + 468 cysT_tRNA + 52 fmet_tRNA + 1040 gln1_tRNA + 208 gln2_tRNA + 2808 glu1_tRNA + 3172 gly1_tRNA + 52 glyU_tRNA + 92456 H+ + 1040 hisR_tRNA + 3120 ile1_tRNA + 3224 leu1_tRNA + 156 leu2_tRNA + 364 leuU_tRNA + 3380 lys1_tRNA + 1040 met1_tRNA + 231400 mg2 + 1612 phe1_tRNA + 92456 Phosphate + 1456 pro1_tRNA + 104 pro2_tRNA + 572 proM_tRNA + rib_70_elo2_b1241_52_cplx + 832 ser1_tRNA + 1196 ser2_tRNA + 52 ser3_tRNA + 104 serT_tRNA + 416 serV_tRNA + 936 thr1_tRNA + 1456 thr2_tRNA + 104 thr3_tRNA + 52 thrU_tRNA + 260 trpT_tRNA + 1456 tyr1_tRNA + 1248 val1_tRNA + 312 val2_tRNA + 1716 val3_tRNA. tl_elo_b1241_52_rib2, no gene assigned.
- 8130 EF-G.GTP + 555 EF-Tu.GTP.ala1-tRNA + 135 EF-Tu.GTP.ala2-tRNA + 240 EF-Tu.GTP.arg1-tRNA + 15 EF-Tu.GTP.argU-tRNA + 15 EF-Tu.GTP.argX-tRNA + 510 EF-Tu.GTP.asn1-tRNA + 525 EF-Tu.GTP.asp1-tRNA + 30 EF-Tu.GTP.cysT-tRNA + 180 EF-Tu.GTP.gln1-tRNA + 75 EF-Tu.GTP.gln2-tRNA + 450 EF-Tu.GTP.glu1-tRNA + 390 EF-Tu.GTP.gly1-tRNA + 45 EF-Tu.GTP.glyU-tRNA + 165 EF-Tu.GTP.hisR-tRNA + 375 EF-Tu.GTP.ile1-tRNA + 330 EF-Tu.GTP.leu1-tRNA + 105 EF-Tu.GTP.leu2-tRNA + 105 EF-Tu.GTP.leuU-tRNA + 30 EF-Tu.GTP.leuW-tRNA + 105 EF-Tu.GTP.leuZ-tRNA + 615 EF-Tu.GTP.lys1-tRNA + 135 EF-Tu.GTP.met1-tRNA + 180 EF-Tu.GTP.phe1-tRNA + 240 EF-Tu.GTP.pro1-tRNA + 60 EF-Tu.GTP.pro2-tRNA + 45 EF-Tu.GTP.proL-tRNA + 135 EF-Tu.GTP.proM-tRNA + 45 EF-Tu.GTP.ser1-tRNA + 90 EF-Tu.GTP.ser2-tRNA + 45 EF-Tu.GTP.ser3-tRNA + 75 EF-Tu.GTP.serT-tRNA + 195 EF-Tu.GTP.serV-tRNA + 330 EF-Tu.GTP.thr1-tRNA + 150 EF-Tu.GTP.thr2-tRNA + 60 EF-Tu.GTP.thr3-tRNA + 75 EF-Tu.GTP.thrU-tRNA + 195 EF-Tu.GTP.trpT-tRNA + 420 EF-Tu.GTP.tyr1-tRNA + 255 EF-Tu.GTP.val1-tRNA + 165 EF-Tu.GTP.val2-tRNA + 240 EF-Tu.GTP.val3-tRNA + 40650 mg2 + rib_ini_b1243_15 -> rib_70_elo1_b1243_15_cplx. tl_elo_b1243_15_rib1, no gene assigned.
- 8115 H2O + rib_70_elo1_b1243_15_cplx -> 8115 EF-G.GDP + 8115 EF-Tu.GDP + 555 ala1_tRNA + 135 ala2_tRNA + 240 arg1_tRNA + 15 argU_tRNA + 15 argX_tRNA + 510 asn1_tRNA + 525 asp1_tRNA + 30 cysT_tRNA + 15 fmet_tRNA + 180 gln1_tRNA + 75 gln2_tRNA + 450 glu1_tRNA + 390 gly1_tRNA + 45 glyU_tRNA + 16230 H+ + 150 hisR_tRNA + 375 ile1_tRNA + 330 leu1_tRNA + 105 leu2_tRNA + 105 leuU_tRNA + 30 leuW_tRNA + 105 leuZ_tRNA + 615 lys1_tRNA + 135 met1_tRNA + 40650 mg2 + 180 phe1_tRNA + 16230 Phosphate + 240 pro1_tRNA + 60 pro2_tRNA + 45 proL_tRNA + 135 proM_tRNA + rib_70_elo2_b1243_15_cplx + 45 ser1_tRNA + 90 ser2_tRNA + 45 ser3_tRNA + 75 serT_tRNA + 195 serV_tRNA + 330 thr1_tRNA + 150 thr2_tRNA + 60 thr3_tRNA + 75 thrU_tRNA + 195 trpT_tRNA + 420 tyr1_tRNA + 255 val1_tRNA + 165 val2_tRNA + 240 val3_tRNA. tl_elo_b1243_15_rib2, no gene assigned.
- 542 EF-G.GTP + 37 EF-Tu.GTP.ala1-tRNA + 9 EF-Tu.GTP.ala2-tRNA + 16 EF-Tu.GTP.arg1-tRNA + EF-Tu.GTP.argU-tRNA + EF-Tu.GTP.argX-tRNA + 34 EF-Tu.GTP.asn1-tRNA + 35 EF-Tu.GTP.asp1-tRNA + 2 EF-Tu.GTP.cysT-tRNA + 12 EF-Tu.GTP.gln1-tRNA + 5 EF-Tu.GTP.gln2-tRNA + 30 EF-Tu.GTP.glu1-tRNA + 26 EF-Tu.GTP.gly1-tRNA + 3 EF-Tu.GTP.glyU-tRNA + 11 EF-Tu.GTP.hisR-tRNA + 25 EF-Tu.GTP.ile1-tRNA + 22 EF-Tu.GTP.leu1-tRNA + 7 EF-Tu.GTP.leu2-tRNA + 7 EF-Tu.GTP.leuU-tRNA + 2 EF-Tu.GTP.leuW-tRNA + 7 EF-Tu.GTP.leuZ-tRNA + 41 EF-Tu.GTP.lys1-tRNA + 9 EF-Tu.GTP.met1-tRNA + 12 EF-Tu.GTP.phe1-tRNA + 16 EF-Tu.GTP.pro1-tRNA + 4 EF-Tu.GTP.pro2-tRNA + 3 EF-Tu.GTP.proL-tRNA + 9 EF-Tu.GTP.proM-tRNA + 3 EF-Tu.GTP.ser1-tRNA + 6 EF-Tu.GTP.ser2-tRNA + 3 EF-Tu.GTP.ser3-tRNA + 5 EF-Tu.GTP.serT-tRNA + 13 EF-Tu.GTP.serV-tRNA + 22 EF-Tu.GTP.thr1-tRNA + 10 EF-Tu.GTP.thr2-tRNA + 4 EF-Tu.GTP.thr3-tRNA + 5 EF-Tu.GTP.thrU-tRNA + 13 EF-Tu.GTP.trpT-tRNA + 28 EF-Tu.GTP.tyr1-tRNA + 17 EF-Tu.GTP.val1-tRNA + 11 EF-Tu.GTP.val2-tRNA + 16 EF-Tu.GTP.val3-tRNA + 2710 mg2 + rib_ini_b1243_1 -> rib_70_elo1_b1243_1_cplx. tl_elo_b1243_1_rib1, no gene assigned.
- 541 H2O + rib_70_elo1_b1243_1_cplx -> 541 EF-G.GDP + 541 EF-Tu.GDP + 37 ala1_tRNA + 9 ala2_tRNA + 16 arg1_tRNA + argU_tRNA + argX_tRNA + 34 asn1_tRNA + 35 asp1_tRNA + 2 cysT_tRNA + fmet_tRNA + 12 gln1_tRNA + 5 gln2_tRNA + 30 glu1_tRNA + 26 gly1_tRNA + 3 glyU_tRNA + 1082 H+ + 10 hisR_tRNA + 25 ile1_tRNA + 22 leu1_tRNA + 7 leu2_tRNA + 7 leuU_tRNA + 2 leuW_tRNA + 7 leuZ_tRNA + 41 lys1_tRNA + 9 met1_tRNA + 2710 mg2 + 12 phe1_tRNA + 1082 Phosphate + 16 pro1_tRNA + 4 pro2_tRNA + 3 proL_tRNA + 9 proM_tRNA + rib_70_elo2_b1243_1_cplx + 3 ser1_tRNA + 6 ser2_tRNA + 3 ser3_tRNA + 5 serT_tRNA + 13 serV_tRNA + 22 thr1_tRNA + 10 thr2_tRNA + 4 thr3_tRNA + 5 thrU_tRNA + 13 trpT_tRNA + 28 tyr1_tRNA + 17 val1_tRNA + 11 val2_tRNA + 16 val3_tRNA. tl_elo_b1243_1_rib2, no gene assigned.
- 16802 EF-G.GTP + 1147 EF-Tu.GTP.ala1-tRNA + 279 EF-Tu.GTP.ala2-tRNA + 496 EF-Tu.GTP.arg1-tRNA + 31 EF-Tu.GTP.argU-tRNA + 31 EF-Tu.GTP.argX-tRNA + 1054 EF-Tu.GTP.asn1-tRNA + 1085 EF-Tu.GTP.asp1-tRNA + 62 EF-Tu.GTP.cysT-tRNA + 372 EF-Tu.GTP.gln1-tRNA + 155 EF-Tu.GTP.gln2-tRNA + 930 EF-Tu.GTP.glu1-tRNA + 806 EF-Tu.GTP.gly1-tRNA + 93 EF-Tu.GTP.glyU-tRNA + 341 EF-Tu.GTP.hisR-tRNA + 775 EF-Tu.GTP.ile1-tRNA + 682 EF-Tu.GTP.leu1-tRNA + 217 EF-Tu.GTP.leu2-tRNA + 217 EF-Tu.GTP.leuU-tRNA + 62 EF-Tu.GTP.leuW-tRNA + 217 EF-Tu.GTP.leuZ-tRNA + 1271 EF-Tu.GTP.lys1-tRNA + 279 EF-Tu.GTP.met1-tRNA + 372 EF-Tu.GTP.phe1-tRNA + 496 EF-Tu.GTP.pro1-tRNA + 124 EF-Tu.GTP.pro2-tRNA + 93 EF-Tu.GTP.proL-tRNA + 279 EF-Tu.GTP.proM-tRNA + 93 EF-Tu.GTP.ser1-tRNA + 186 EF-Tu.GTP.ser2-tRNA + 93 EF-Tu.GTP.ser3-tRNA + 155 EF-Tu.GTP.serT-tRNA + 403 EF-Tu.GTP.serV-tRNA + 682 EF-Tu.GTP.thr1-tRNA + 310 EF-Tu.GTP.thr2-tRNA + 124 EF-Tu.GTP.thr3-tRNA + 155 EF-Tu.GTP.thrU-tRNA + 403 EF-Tu.GTP.trpT-tRNA + 868 EF-Tu.GTP.tyr1-tRNA + 527 EF-Tu.GTP.val1-tRNA + 341 EF-Tu.GTP.val2-tRNA + 496 EF-Tu.GTP.val3-tRNA + 84010 mg2 + rib_ini_b1243_31 -> rib_70_elo1_b1243_31_cplx. tl_elo_b1243_31_rib1, no gene assigned.
- 16771 H2O + rib_70_elo1_b1243_31_cplx -> 16771 EF-G.GDP + 16771 EF-Tu.GDP + 1147 ala1_tRNA + 279 ala2_tRNA + 496 arg1_tRNA + 31 argU_tRNA + 31 argX_tRNA + 1054 asn1_tRNA + 1085 asp1_tRNA + 62 cysT_tRNA + 31 fmet_tRNA + 372 gln1_tRNA + 155 gln2_tRNA + 930 glu1_tRNA + 806 gly1_tRNA + 93 glyU_tRNA + 33542 H+ + 310 hisR_tRNA + 775 ile1_tRNA + 682 leu1_tRNA + 217 leu2_tRNA + 217 leuU_tRNA + 62 leuW_tRNA + 217 leuZ_tRNA + 1271 lys1_tRNA + 279 met1_tRNA + 84010 mg2 + 372 phe1_tRNA + 33542 Phosphate + 496 pro1_tRNA + 124 pro2_tRNA + 93 proL_tRNA + 279 proM_tRNA + rib_70_elo2_b1243_31_cplx + 93 ser1_tRNA + 186 ser2_tRNA + 93 ser3_tRNA + 155 serT_tRNA + 403 serV_tRNA + 682 thr1_tRNA + 310 thr2_tRNA + 124 thr3_tRNA + 155 thrU_tRNA + 403 trpT_tRNA + 868 tyr1_tRNA + 527 val1_tRNA + 341 val2_tRNA + 496 val3_tRNA. tl_elo_b1243_31_rib2, no gene assigned.
- 5490 EF-G.GTP + 432 EF-Tu.GTP.ala1-tRNA + 126 EF-Tu.GTP.ala2-tRNA + 180 EF-Tu.GTP.arg1-tRNA + 54 EF-Tu.GTP.argX-tRNA + 162 EF-Tu.GTP.asn1-tRNA + 144 EF-Tu.GTP.asp1-tRNA + 18 EF-Tu.GTP.cysT-tRNA + 18 EF-Tu.GTP.gln1-tRNA + 54 EF-Tu.GTP.gln2-tRNA + 108 EF-Tu.GTP.glu1-tRNA + 288 EF-Tu.GTP.gly1-tRNA + 54 EF-Tu.GTP.glyT-tRNA + 90 EF-Tu.GTP.glyU-tRNA + 90 EF-Tu.GTP.hisR-tRNA + 504 EF-Tu.GTP.ile1-tRNA + 54 EF-Tu.GTP.ile2-tRNA + 198 EF-Tu.GTP.leu1-tRNA + 126 EF-Tu.GTP.leu2-tRNA + 126 EF-Tu.GTP.leuU-tRNA + 54 EF-Tu.GTP.leuW-tRNA + 234 EF-Tu.GTP.leuZ-tRNA + 216 EF-Tu.GTP.lys1-tRNA + 234 EF-Tu.GTP.met1-tRNA + 324 EF-Tu.GTP.phe1-tRNA + 144 EF-Tu.GTP.pro1-tRNA + 54 EF-Tu.GTP.pro2-tRNA + 72 EF-Tu.GTP.proL-tRNA + 54 EF-Tu.GTP.proM-tRNA + 54 EF-Tu.GTP.ser1-tRNA + 72 EF-Tu.GTP.ser2-tRNA + 54 EF-Tu.GTP.ser3-tRNA + 18 EF-Tu.GTP.serT-tRNA + 126 EF-Tu.GTP.serV-tRNA + 162 EF-Tu.GTP.thr1-tRNA + 54 EF-Tu.GTP.thr2-tRNA + 18 EF-Tu.GTP.thr3-tRNA + 18 EF-Tu.GTP.thrU-tRNA + 54 EF-Tu.GTP.trpT-tRNA + 216 EF-Tu.GTP.tyr1-tRNA + 162 EF-Tu.GTP.val1-tRNA + 72 EF-Tu.GTP.val2-tRNA + 198 EF-Tu.GTP.val3-tRNA + 27450 mg2 + rib_ini_b1244_18 -> rib_70_elo1_b1244_18_cplx. tl_elo_b1244_18_rib1, no gene assigned.
- 5472 H2O + rib_70_elo1_b1244_18_cplx -> 5472 EF-G.GDP + 5472 EF-Tu.GDP + 432 ala1_tRNA + 126 ala2_tRNA + 180 arg1_tRNA + 54 argX_tRNA + 162 asn1_tRNA + 144 asp1_tRNA + 18 cysT_tRNA + 18 fmet_tRNA + 18 gln1_tRNA + 54 gln2_tRNA + 108 glu1_tRNA + 288 gly1_tRNA + 54 glyT_tRNA + 90 glyU_tRNA + 10944 H+ + 90 hisR_tRNA + 504 ile1_tRNA + 54 ile2_tRNA + 198 leu1_tRNA + 126 leu2_tRNA + 126 leuU_tRNA + 54 leuW_tRNA + 234 leuZ_tRNA + 216 lys1_tRNA + 234 met1_tRNA + 27450 mg2 + 324 phe1_tRNA + 10944 Phosphate + 144 pro1_tRNA + 54 pro2_tRNA + 72 proL_tRNA + 54 proM_tRNA + rib_70_elo2_b1244_18_cplx + 54 ser1_tRNA + 72 ser2_tRNA + 54 ser3_tRNA + 18 serT_tRNA + 126 serV_tRNA + 162 thr1_tRNA + 54 thr2_tRNA + 18 thr3_tRNA + 18 thrU_tRNA + 54 trpT_tRNA + 198 tyr1_tRNA + 162 val1_tRNA + 72 val2_tRNA + 198 val3_tRNA. tl_elo_b1244_18_rib2, no gene assigned.
- 305 EF-G.GTP + 24 EF-Tu.GTP.ala1-tRNA + 7 EF-Tu.GTP.ala2-tRNA + 10 EF-Tu.GTP.arg1-tRNA + 3 EF-Tu.GTP.argX-tRNA + 9 EF-Tu.GTP.asn1-tRNA + 8 EF-Tu.GTP.asp1-tRNA + EF-Tu.GTP.cysT-tRNA + EF-Tu.GTP.gln1-tRNA + 3 EF-Tu.GTP.gln2-tRNA + 6 EF-Tu.GTP.glu1-tRNA + 16 EF-Tu.GTP.gly1-tRNA + 3 EF-Tu.GTP.glyT-tRNA + 5 EF-Tu.GTP.glyU-tRNA + 5 EF-Tu.GTP.hisR-tRNA + 28 EF-Tu.GTP.ile1-tRNA + 3 EF-Tu.GTP.ile2-tRNA + 11 EF-Tu.GTP.leu1-tRNA + 7 EF-Tu.GTP.leu2-tRNA + 7 EF-Tu.GTP.leuU-tRNA + 3 EF-Tu.GTP.leuW-tRNA + 13 EF-Tu.GTP.leuZ-tRNA + 12 EF-Tu.GTP.lys1-tRNA + 13 EF-Tu.GTP.met1-tRNA + 18 EF-Tu.GTP.phe1-tRNA + 8 EF-Tu.GTP.pro1-tRNA + 3 EF-Tu.GTP.pro2-tRNA + 4 EF-Tu.GTP.proL-tRNA + 3 EF-Tu.GTP.proM-tRNA + 3 EF-Tu.GTP.ser1-tRNA + 4 EF-Tu.GTP.ser2-tRNA + 3 EF-Tu.GTP.ser3-tRNA + EF-Tu.GTP.serT-tRNA + 7 EF-Tu.GTP.serV-tRNA + 9 EF-Tu.GTP.thr1-tRNA + 3 EF-Tu.GTP.thr2-tRNA + EF-Tu.GTP.thr3-tRNA + EF-Tu.GTP.thrU-tRNA + 3 EF-Tu.GTP.trpT-tRNA + 12 EF-Tu.GTP.tyr1-tRNA + 9 EF-Tu.GTP.val1-tRNA + 4 EF-Tu.GTP.val2-tRNA + 11 EF-Tu.GTP.val3-tRNA + 1525 mg2 + rib_ini_b1244_1 -> rib_70_elo1_b1244_1_cplx. tl_elo_b1244_1_rib1, no gene assigned.
- 304 H2O + rib_70_elo1_b1244_1_cplx -> 304 EF-G.GDP + 304 EF-Tu.GDP + 24 ala1_tRNA + 7 ala2_tRNA + 10 arg1_tRNA + 3 argX_tRNA + 9 asn1_tRNA + 8 asp1_tRNA + cysT_tRNA + fmet_tRNA + gln1_tRNA + 3 gln2_tRNA + 6 glu1_tRNA + 16 gly1_tRNA + 3 glyT_tRNA + 5 glyU_tRNA + 608 H+ + 5 hisR_tRNA + 28 ile1_tRNA + 3 ile2_tRNA + 11 leu1_tRNA + 7 leu2_tRNA + 7 leuU_tRNA + 3 leuW_tRNA + 13 leuZ_tRNA + 12 lys1_tRNA + 13 met1_tRNA + 1525 mg2 + 18 phe1_tRNA + 608 Phosphate + 8 pro1_tRNA + 3 pro2_tRNA + 4 proL_tRNA + 3 proM_tRNA + rib_70_elo2_b1244_1_cplx + 3 ser1_tRNA + 4 ser2_tRNA + 3 ser3_tRNA + serT_tRNA + 7 serV_tRNA + 9 thr1_tRNA + 3 thr2_tRNA + thr3_tRNA + thrU_tRNA + 3 trpT_tRNA + 11 tyr1_tRNA + 9 val1_tRNA + 4 val2_tRNA + 11 val3_tRNA. tl_elo_b1244_1_rib2, no gene assigned.
- 2745 EF-G.GTP + 216 EF-Tu.GTP.ala1-tRNA + 63 EF-Tu.GTP.ala2-tRNA + 90 EF-Tu.GTP.arg1-tRNA + 27 EF-Tu.GTP.argX-tRNA + 81 EF-Tu.GTP.asn1-tRNA + 72 EF-Tu.GTP.asp1-tRNA + 9 EF-Tu.GTP.cysT-tRNA + 9 EF-Tu.GTP.gln1-tRNA + 27 EF-Tu.GTP.gln2-tRNA + 54 EF-Tu.GTP.glu1-tRNA + 144 EF-Tu.GTP.gly1-tRNA + 27 EF-Tu.GTP.glyT-tRNA + 45 EF-Tu.GTP.glyU-tRNA + 45 EF-Tu.GTP.hisR-tRNA + 252 EF-Tu.GTP.ile1-tRNA + 27 EF-Tu.GTP.ile2-tRNA + 99 EF-Tu.GTP.leu1-tRNA + 63 EF-Tu.GTP.leu2-tRNA + 63 EF-Tu.GTP.leuU-tRNA + 27 EF-Tu.GTP.leuW-tRNA + 117 EF-Tu.GTP.leuZ-tRNA + 108 EF-Tu.GTP.lys1-tRNA + 117 EF-Tu.GTP.met1-tRNA + 162 EF-Tu.GTP.phe1-tRNA + 72 EF-Tu.GTP.pro1-tRNA + 27 EF-Tu.GTP.pro2-tRNA + 36 EF-Tu.GTP.proL-tRNA + 27 EF-Tu.GTP.proM-tRNA + 27 EF-Tu.GTP.ser1-tRNA + 36 EF-Tu.GTP.ser2-tRNA + 27 EF-Tu.GTP.ser3-tRNA + 9 EF-Tu.GTP.serT-tRNA + 63 EF-Tu.GTP.serV-tRNA + 81 EF-Tu.GTP.thr1-tRNA + 27 EF-Tu.GTP.thr2-tRNA + 9 EF-Tu.GTP.thr3-tRNA + 9 EF-Tu.GTP.thrU-tRNA + 27 EF-Tu.GTP.trpT-tRNA + 108 EF-Tu.GTP.tyr1-tRNA + 81 EF-Tu.GTP.val1-tRNA + 36 EF-Tu.GTP.val2-tRNA + 99 EF-Tu.GTP.val3-tRNA + 13725 mg2 + rib_ini_b1244_9 -> rib_70_elo1_b1244_9_cplx. tl_elo_b1244_9_rib1, no gene assigned.
- 2736 H2O + rib_70_elo1_b1244_9_cplx -> 2736 EF-G.GDP + 2736 EF-Tu.GDP + 216 ala1_tRNA + 63 ala2_tRNA + 90 arg1_tRNA + 27 argX_tRNA + 81 asn1_tRNA + 72 asp1_tRNA + 9 cysT_tRNA + 9 fmet_tRNA + 9 gln1_tRNA + 27 gln2_tRNA + 54 glu1_tRNA + 144 gly1_tRNA + 27 glyT_tRNA + 45 glyU_tRNA + 5472 H+ + 45 hisR_tRNA + 252 ile1_tRNA + 27 ile2_tRNA + 99 leu1_tRNA + 63 leu2_tRNA + 63 leuU_tRNA + 27 leuW_tRNA + 117 leuZ_tRNA + 108 lys1_tRNA + 117 met1_tRNA + 13725 mg2 + 162 phe1_tRNA + 5472 Phosphate + 72 pro1_tRNA + 27 pro2_tRNA + 36 proL_tRNA + 27 proM_tRNA + rib_70_elo2_b1244_9_cplx + 27 ser1_tRNA + 36 ser2_tRNA + 27 ser3_tRNA + 9 serT_tRNA + 63 serV_tRNA + 81 thr1_tRNA + 27 thr2_tRNA + 9 thr3_tRNA + 9 thrU_tRNA + 27 trpT_tRNA + 99 tyr1_tRNA + 81 val1_tRNA + 36 val2_tRNA + 99 val3_tRNA. tl_elo_b1244_9_rib2, no gene assigned.
- 5117 EF-G.GTP + 323 EF-Tu.GTP.ala1-tRNA + 68 EF-Tu.GTP.ala2-tRNA + 255 EF-Tu.GTP.arg1-tRNA + 136 EF-Tu.GTP.asn1-tRNA + 238 EF-Tu.GTP.asp1-tRNA + 17 EF-Tu.GTP.cysT-tRNA + 34 EF-Tu.GTP.gln1-tRNA + 68 EF-Tu.GTP.gln2-tRNA + 204 EF-Tu.GTP.glu1-tRNA + 340 EF-Tu.GTP.gly1-tRNA + 17 EF-Tu.GTP.glyT-tRNA + 85 EF-Tu.GTP.glyU-tRNA + 51 EF-Tu.GTP.hisR-tRNA + 255 EF-Tu.GTP.ile1-tRNA + 34 EF-Tu.GTP.ile2-tRNA + 357 EF-Tu.GTP.leu1-tRNA + 119 EF-Tu.GTP.leu2-tRNA + 204 EF-Tu.GTP.leuU-tRNA + 68 EF-Tu.GTP.leuZ-tRNA + 119 EF-Tu.GTP.lys1-tRNA + 238 EF-Tu.GTP.met1-tRNA + 357 EF-Tu.GTP.phe1-tRNA + 85 EF-Tu.GTP.pro1-tRNA + 17 EF-Tu.GTP.proL-tRNA + 51 EF-Tu.GTP.proM-tRNA + 119 EF-Tu.GTP.ser1-tRNA + 34 EF-Tu.GTP.ser2-tRNA + 85 EF-Tu.GTP.ser3-tRNA + 51 EF-Tu.GTP.serT-tRNA + 204 EF-Tu.GTP.serV-tRNA + 34 EF-Tu.GTP.thr1-tRNA + 34 EF-Tu.GTP.thr2-tRNA + 51 EF-Tu.GTP.thr3-tRNA + 34 EF-Tu.GTP.thrU-tRNA + 85 EF-Tu.GTP.trpT-tRNA + 85 EF-Tu.GTP.tyr1-tRNA + 340 EF-Tu.GTP.val1-tRNA + 119 EF-Tu.GTP.val2-tRNA + 102 EF-Tu.GTP.val3-tRNA + 25585 mg2 + rib_ini_b1245_17 -> rib_70_elo1_b1245_17_cplx. tl_elo_b1245_17_rib1, no gene assigned.
- 5100 H2O + rib_70_elo1_b1245_17_cplx -> 5100 EF-G.GDP + 5100 EF-Tu.GDP + 323 ala1_tRNA + 68 ala2_tRNA + 238 arg1_tRNA + 136 asn1_tRNA + 238 asp1_tRNA + 17 cysT_tRNA + 17 fmet_tRNA + 34 gln1_tRNA + 68 gln2_tRNA + 204 glu1_tRNA + 340 gly1_tRNA + 17 glyT_tRNA + 85 glyU_tRNA + 10200 H+ + 51 hisR_tRNA + 255 ile1_tRNA + 34 ile2_tRNA + 357 leu1_tRNA + 119 leu2_tRNA + 204 leuU_tRNA + 68 leuZ_tRNA + 119 lys1_tRNA + 238 met1_tRNA + 25585 mg2 + 357 phe1_tRNA + 10200 Phosphate + 85 pro1_tRNA + 17 proL_tRNA + 51 proM_tRNA + rib_70_elo2_b1245_17_cplx + 119 ser1_tRNA + 34 ser2_tRNA + 85 ser3_tRNA + 51 serT_tRNA + 204 serV_tRNA + 34 thr1_tRNA + 34 thr2_tRNA + 51 thr3_tRNA + 34 thrU_tRNA + 85 trpT_tRNA + 85 tyr1_tRNA + 340 val1_tRNA + 119 val2_tRNA + 102 val3_tRNA. tl_elo_b1245_17_rib2, no gene assigned.
- 301 EF-G.GTP + 19 EF-Tu.GTP.ala1-tRNA + 4 EF-Tu.GTP.ala2-tRNA + 15 EF-Tu.GTP.arg1-tRNA + 8 EF-Tu.GTP.asn1-tRNA + 14 EF-Tu.GTP.asp1-tRNA + EF-Tu.GTP.cysT-tRNA + 2 EF-Tu.GTP.gln1-tRNA + 4 EF-Tu.GTP.gln2-tRNA + 12 EF-Tu.GTP.glu1-tRNA + 20 EF-Tu.GTP.gly1-tRNA + EF-Tu.GTP.glyT-tRNA + 5 EF-Tu.GTP.glyU-tRNA + 3 EF-Tu.GTP.hisR-tRNA + 15 EF-Tu.GTP.ile1-tRNA + 2 EF-Tu.GTP.ile2-tRNA + 21 EF-Tu.GTP.leu1-tRNA + 7 EF-Tu.GTP.leu2-tRNA + 12 EF-Tu.GTP.leuU-tRNA + 4 EF-Tu.GTP.leuZ-tRNA + 7 EF-Tu.GTP.lys1-tRNA + 14 EF-Tu.GTP.met1-tRNA + 21 EF-Tu.GTP.phe1-tRNA + 5 EF-Tu.GTP.pro1-tRNA + EF-Tu.GTP.proL-tRNA + 3 EF-Tu.GTP.proM-tRNA + 7 EF-Tu.GTP.ser1-tRNA + 2 EF-Tu.GTP.ser2-tRNA + 5 EF-Tu.GTP.ser3-tRNA + 3 EF-Tu.GTP.serT-tRNA + 12 EF-Tu.GTP.serV-tRNA + 2 EF-Tu.GTP.thr1-tRNA + 2 EF-Tu.GTP.thr2-tRNA + 3 EF-Tu.GTP.thr3-tRNA + 2 EF-Tu.GTP.thrU-tRNA + 5 EF-Tu.GTP.trpT-tRNA + 5 EF-Tu.GTP.tyr1-tRNA + 20 EF-Tu.GTP.val1-tRNA + 7 EF-Tu.GTP.val2-tRNA + 6 EF-Tu.GTP.val3-tRNA + 1505 mg2 + rib_ini_b1245_1 -> rib_70_elo1_b1245_1_cplx. tl_elo_b1245_1_rib1, no gene assigned.
- 300 H2O + rib_70_elo1_b1245_1_cplx -> 300 EF-G.GDP + 300 EF-Tu.GDP + 19 ala1_tRNA + 4 ala2_tRNA + 14 arg1_tRNA + 8 asn1_tRNA + 14 asp1_tRNA + cysT_tRNA + fmet_tRNA + 2 gln1_tRNA + 4 gln2_tRNA + 12 glu1_tRNA + 20 gly1_tRNA + glyT_tRNA + 5 glyU_tRNA + 600 H+ + 3 hisR_tRNA + 15 ile1_tRNA + 2 ile2_tRNA + 21 leu1_tRNA + 7 leu2_tRNA + 12 leuU_tRNA + 4 leuZ_tRNA + 7 lys1_tRNA + 14 met1_tRNA + 1505 mg2 + 21 phe1_tRNA + 600 Phosphate + 5 pro1_tRNA + proL_tRNA + 3 proM_tRNA + rib_70_elo2_b1245_1_cplx + 7 ser1_tRNA + 2 ser2_tRNA + 5 ser3_tRNA + 3 serT_tRNA + 12 serV_tRNA + 2 thr1_tRNA + 2 thr2_tRNA + 3 thr3_tRNA + 2 thrU_tRNA + 5 trpT_tRNA + 5 tyr1_tRNA + 20 val1_tRNA + 7 val2_tRNA + 6 val3_tRNA. tl_elo_b1245_1_rib2, no gene assigned.